# Aminobenzoate degradation - Corynebacterium glutamicum AR1
KEGG pathway cgq00627
Organism: Corynebacterium glutamicum AR1 (Prokaryotes > Bacteria > Actinomycetota > Corynebacterium)
Derived from the reference map by orthology, which does not show that the pathway is active here.
Only part of this genome's gene assignments is listed here.
Class: Metabolism > Xenobiotics biodegradation and metabolism

Reactions
  Benzoyl phosphate => Benzoate. Benzoyl phosphate + H2O <=> Benzoate + Orthophosphate (R01421, EC 3.6.1.7). Catalysed by acylphosphatase: CGLAR1_09600.
  Vanillate => 3,4-Dihydroxybenzoate. Vanillate + Oxygen + NADH + H+ <=> 3,4-Dihydroxybenzoate + NAD+ + H2O + Formaldehyde (R05274, EC 1.14.13.82). Catalysed by vanillate monooxygenase: CGLAR1_11260; vanillate monooxygenase ferredoxin subunit: CGLAR1_11265.
  Phenol => Catechol. Phenol + Oxygen + NADPH + H+ <=> Catechol + NADP+ + H2O (R00815, EC 1.14.13.7). Catalysed by phenol 2-monooxygenase (NADPH): CGLAR1_12870.
